One subsystem of P3_A10 (Mvgnu/glyclact), a genome-scale metabolic model of an organism or community that the file does not name: 4 reactions and 4 genes.
The model file names no subsystems; reactions are grouped by the subsystem or pathway that their identifiers have in BiGG, VMH, KEGG or MetaCyc, so a group may be only a fragment of its pathway.

- 3-Hydroxypropanal + H+ + Nicotinamide adenine dinucleotide - reduced ⇌ 1,3-Propanediol + Nicotinamide adenine dinucleotide in the cytosol. 1,3-propanediol dehydrogenase (EC 1.1.1.202), no gene assigned.
- Myo-Inositol + Nicotinamide adenine dinucleotide → 2-Inosose + H+ + Nicotinamide adenine dinucleotide - reduced in the cytosol. Inositol 2-dehydrogenase (EC 1.1.1.18), encoded by HBJIPAMK_00574 or HBJIPAMK_01792 or HBJIPAMK_04109.
- ATP + Phosphate + Pyruvate → AMP + H+ + Phosphoenolpyruvate + Diphosphate in the cytosol. Pyruvate,phosphate dikinase. (EC 2.7.9.1), encoded by HBJIPAMK_01775.
- Vinylacetyl-CoA ⇌ Crotonoyl-CoA in the cytosol. Vinylacetyl-CoA Delta-isomerase (EC 5.3.3.3), no gene assigned.

Genes: HBJIPAMK_00574, HBJIPAMK_01792, HBJIPAMK_04109, HBJIPAMK_01775

Subsystem: Central Metabolism